# De Novo Triacylglycerol Biosynthesis TG(20:3(5Z,8Z,11Z)/18:3(6Z,9Z,12Z)/22:5(4Z,7Z,10Z,13Z,16Z)) (SMP0155820)

Organism: Bos taurus
Category: Metabolite Pathway / Metabolic
Propagated by homology from SMP0023242

## Summary
A triglyceride (TG, triacylglycerol, TAG, or triacylglyceride) is an ester derived from glycerol and three fatty acids. Triglycerides are the main constituents of body fat in humans and other animals, as well as vegetable fat. They are also present in the blood to enable the bidirectional transference of adipose fat and blood glucose from the liver, and are a major component of human skin oils. (Wikipedia) De novo biosynthesis of triglycerides is also known as the phosphatidic acid pathway, and it is mainly associated with the liver and adipose tissue. All membrane-localized enzymes are coloured dark green in the image. First, dihydroxyacetone phosphate (or glycerone phosphate) from glycolysis is used by the cytosolic enzyme glycerol-3-phosphate dehydrogenase [NAD(+)] to synthesize sn-glycerol 3-phosphate. Second, the mitochondrial outer membrane enzyme glycerol-3-phosphate acyltransferase esterifies an acyl-group to the sn-1 position of sn-glycerol 3-phosphate to form 1-acyl-sn-glycerol 3-phosphate (lysophosphatidic acid or LPA). The next three steps are localized to the endoplasmic reticulum membrane. The enzyme 1-acyl-sn-glycerol-3-phosphate acyltransferase converts LPA into phosphatidic acid (1,2-diacyl-sn-glycerol 3-phosphate) by esterifying an acyl-group to the sn-2 position of the glycerol backbone. Next, magnesium-dependent phosphatidate phosphatase catalyzes the conversion of phosphatidic acid into diacylglycerol. Last, the enzyme diacylglycerol O-acyltransferase synthesizes triacylglycerol from diacylglycerol and a fatty acyl-CoA.

## Reactions among these elements
1. Dihydroxyacetone phosphate + NADH => Glycerol 3-phosphate + NAD; catalysed by Glycerol-3-phosphate dehydrogenase [NAD(+)], cytoplasmic (GPD1)
2. Meadoyl-CoA + Glycerol 3-phosphate => Coenzyme A + LysoPA(20:3(5Z,8Z,11Z)/0:0); catalysed by Glycerol-3-phosphate acyltransferase (GNPAT)
3. LysoPA(20:3(5Z,8Z,11Z)/0:0) + γ-Linolenoyl-CoA => Coenzyme A + PA(20:3(5Z,8Z,11Z)/18:3(6Z,9Z,12Z)); catalysed by 1-Acyl-sn-glycerol-3-phosphate acyltransferase
4. PA(20:3(5Z,8Z,11Z)/18:3(6Z,9Z,12Z)) + Water => DG(20:3(5Z,8Z,11Z)/18:3(6Z,9Z,12Z)/0:0) + Phosphate; catalysed by Phosphatidate phosphatase
5. DG(20:3(5Z,8Z,11Z)/18:3(6Z,9Z,12Z)/0:0) + Osbondoyl-CoA => TG(20:3(5Z,8Z,11Z)/18:3(6Z,9Z,12Z)/22:5(4Z,7Z,10Z,13Z,16Z)) + Coenzyme A; catalysed by Diacylglycerol O-acyltransferase

## Proteins
Glycerol-3-phosphate dehydrogenase [NAD(+)], cytoplasmic (GPD1, Q5EA88)

## Metabolites
Coenzyme A; DG(20:3(5Z,8Z,11Z)/18:3(6Z,9Z,12Z)/0:0); Dihydroxyacetone phosphate; Glycerol 3-phosphate; Hydrogen Ion; LysoPA(20:3(5Z,8Z,11Z)/0:0); Meadoyl-CoA; NAD; NADH; Osbondoyl-CoA; PA(20:3(5Z,8Z,11Z)/18:3(6Z,9Z,12Z)); Phosphate; TG(20:3(5Z,8Z,11Z)/18:3(6Z,9Z,12Z)/22:5(4Z,7Z,10Z,13Z,16Z)); Water; γ-Linolenoyl-CoA

## References
PMID 16305752, PMID 16276094, PMID 11860120, PMID 19393038, PMID 11827942, PMID 12077321